# Degradation of aromatic compounds - Flavobacterium alkalisoli
KEGG pathway fak01220
Organism: Flavobacterium alkalisoli (Prokaryotes > Bacteria > Bacteroidota > Flavobacterium)
The steps and any description are KEGG's general ones. This genome's genes are matched to them by orthology.
Class: Pathway map

[Reactions]
Catechol => 2-Hydroxymuconate semialdehyde. Catechol + Oxygen <=> 2-Hydroxymuconate semialdehyde (R00816, EC 1.13.11.2). Catalysed by catechol 2,3-dioxygenase: FUA48_11990.
2-Hydroxymuconate <=> gamma-Oxalocrotonate (R03966, EC 5.3.2.6). Catalysed by 4-oxalocrotonate tautomerase: FUA48_16855.
4-Methylcatechol => 2-Hydroxy-5-methyl-cis,cis-muconic semialdehyde. 4-Methylcatechol + Oxygen <=> 2-Hydroxy-5-methyl-cis,cis-muconic semialdehyde (R05295, EC 1.13.11.2). Catalysed by catechol 2,3-dioxygenase: FUA48_11990.
2-Hydroxy-5-methyl-cis,cis-muconate <=> 2-Oxo-5-methyl-cis-muconate (R05389, EC 5.3.2.6). Catalysed by 4-oxalocrotonate tautomerase: FUA48_16855.
2,3-Dihydroxytoluene => 2-Hydroxy-6-keto-2,4-heptadienoate. 2,3-Dihydroxytoluene + Oxygen <=> 2-Hydroxy-6-keto-2,4-heptadienoate (R04089, EC 1.13.11.2). Catalysed by catechol 2,3-dioxygenase: FUA48_11990.
3-Vinylcatechol => 2-Hydroxy-6-oxoocta-2,4,7-trienoate. 3-Vinylcatechol + Oxygen <=> 2-Hydroxy-6-oxoocta-2,4,7-trienoate (R05404, EC 1.13.11.2). Catalysed by catechol 2,3-dioxygenase: FUA48_11990.
